D-galactose degradation I (Leloir pathway) in Streptococcus sp. C150
Subsystem of Generated by homology with MetaCyc database (JunGeng/Microbiota-D3), a genome-scale metabolic model of Streptococcus sp. C150. It holds 4 reactions and 4 genes.

1. mutarotase;galactose-1-epimerase;Aldose 1-epimerase;aldose-1-epimerase (ALDOSE1EPIM-RXN), EC 5.1.3.3
   beta-D-galactopyranose ⇌ alpha-D-galactopyranose  (system)
   Genes: WP_008535016.1

2. galactokinase (GALACTOKIN-RXN), EC 2.7.1.6
   alpha-D-galactopyranose + ATP ⇌ ADP + alpha-D-galactose 1-phosphate + H+  (system)
   Genes: WP_002888055.1

3. UDP-glucose 4-epimerase;UDP-galactose 4-epimerase;UDP-D-glucose/UDP-D-galactose 4-epimerase;UDP-glucose-4-epimerase (UDPGLUCEPIM-RXN), EC 5.1.3.2
   UDP-alpha-D-glucose ⇌ UDP-alpha-D-galactose  (system)
   Genes: WP_002888050.1

4. phosphoglucomutase;alpha-phosphoglucomutase (PHOSPHOGLUCMUT-RXN), EC 5.4.2.2
   alpha-D-glucopyranose 1-phosphate ⇌ D-glucose-6-phosphate  (system)
   Genes: WP_008534829.1